Pentose and glucuronate interconversions in Secundilactobacillus similis DSM 23365 = JCM 2765
Subsystem of Lactobacillus similis DSM 23365 = JCM 2765 (Tjmoutinho/Lactobacillus), a genome-scale metabolic model of Secundilactobacillus similis DSM 23365 = JCM 2765. It holds 11 reactions and 21 genes.
The model file names no subsystems; reactions are grouped by the subsystem or pathway that their identifiers have in BiGG, VMH, KEGG or MetaCyc, so a group may be only a fragment of its pathway.

1. ATP:D-ribulose 5-phosphotransferase, EC 2.7.1.16, 2.7.1.47
   ATP + D-Ribulose <=> ADP + H+ + D-Ribulose5-phosphate  (cytosol)
   Genes: 1423804_._4_._peg_._215 or 1423804_._4_._peg_._1445

2. D-xylose aldose-ketose-isomerase, EC 5.3.1.5
   Xylose <=> D-Lyxulose  (cytosol)
   Genes: (1423804_._4_._peg_._2620 or 1423804_._4_._peg_._768) or 1423804_._4_._peg_._1928

3. ATP:D-xylulose 5-phosphotransferase, EC 2.7.1.17
   ATP + D-Lyxulose <=> ADP + H+ + D-Xylulose5-phosphate  (cytosol)
   Genes: 1423804_._4_._peg_._1189 or 1423804_._4_._peg_._2619

4. L-ribulose-5-phosphate 4-epimerase, EC 5.1.3.4
   L-ribulose-5-phosphate <=> D-Xylulose5-phosphate  (cytosol)
   Genes: 1423804_._4_._peg_._216

5. UTP:alpha-D-glucose-1-phosphate uridylyltransferase, EC 2.7.7.9
   UTP + Glucose-1-phosphate <=> PPi + UDP-glucose  (cytosol)
   Genes: 1423804_._4_._peg_._1188 or 1423804_._4_._peg_._2929

6. 2-Dehydro-3-deoxy-D-gluconate:NAD+ 5-oxidoreductase, EC 1.1.1.125, 1.1.1.127
   NAD + 2-keto-3-deoxygluconate <=> NADH + H+ + 2,5-Diketo-3-deoxy-D-gluconate  (cytosol)
   Genes: (1423804_._4_._peg_._1997 or 1423804_._4_._peg_._747) or (1423804_._4_._peg_._1997 or 1423804_._4_._peg_._747)

7. L-Arabitol:NADP+ 1-oxidoreductase, EC 1.1.1.21
   NADP + L-Lyxitol <=> NADPH + H+ + L-Arabinose  (cytosol)
   Genes: 1423804_._4_._peg_._1447 or 1423804_._4_._peg_._2836 or 1423804_._4_._peg_._3322 or 1423804_._4_._peg_._3334

8. L-Arabinose aldose-ketose-isomerase, EC 5.3.1.4
   L-Arabinose <=> L-Ribulose  (cytosol)
   Genes: 1423804_._4_._peg_._217

9. ATP:L-ribulose 5-phosphotransferase, EC 2.7.1.16
   ATP + L-Ribulose <=> ADP + H+ + L-ribulose-5-phosphate  (cytosol)
   Genes: 1423804_._4_._peg_._215

10. L-ribulose-5-phosphate 3-epimerase, EC 5.-.-.-, 5.1.3.1, 5.1.3.22
   L-ribulose-5-phosphate <=> L-Xylulose 5-phosphate  (cytosol)
   Genes: 1423804_._4_._peg_._1449 or 1423804_._4_._peg_._211

11. L-xylulose 1-phosphate glycolaldehyde-lyase (glycerone-phosphate-forming), EC 4.1.2.19
   L-Xylulose 1-phosphate <=> Glycerone-phosphate + Glycolaldehyde  (cytosol)
   Genes: 1423804_._4_._peg_._1865 or 1423804_._4_._peg_._3410